One subsystem of gapseq_com (YunliEricHsieh/IMIC), a genome-scale metabolic model of an organism or community that the file does not name: 79 reactions and 80 genes.
The model file names no subsystems; reactions are grouped by the subsystem or pathway that their identifiers have in BiGG, VMH, KEGG or MetaCyc, so a group may be only a fragment of its pathway.

reaction | equation | compartment | EC | gene rule | PMID
6-Carboxyhexanoyl-CoA:L-alanine C-carboxyhexanoyltransferase (decarboxylating) | H+-c0 + L-Alanine-c0 + Pimeloyl-CoA-c0 => CO2-c0 + 8-Amino-7-oxononanoate-c0 + CoA-c0 | c 8 | - | HLX50_10805 | -
Butyryl-[acyl-carrier protein]:malonyl-CoA C-acyltransferase(decarboxylating, oxoacyl- and enoyl-reducing) | H+-c0 + NADH-c0 + But-2-enoyl-[acyl-carrier protein]-c0 => Butyryl-ACP-c0 + NAD-c0 | c 8 | - | HLX50_01035 or HLX50_03260 or HLX50_03455 or HLX50_14990 or HLX50_20295 or HLX50_22670 or HLX50_09545 or HLX50_10095 or HLX50_22520 | -
butyryl-[acyl-carrier protein]:malonyl-[acyl-carrier-protein] C-acyltransferase (decarboxylating) | H+-c0 + Butyryl-ACP-c0 + Malonyl-acyl-carrierprotein--c0 => CO2-c0 + 3-Oxohexanoyl-[acp]-c0 + ACP-c0 | c 8 | - | HLX50_02670 | -
(3R)-3-Hydroxyhexanoyl-[acyl-carrier-protein]:NADP+ oxidoreductase | H+-c0 + NADPH-c0 + 3-Oxohexanoyl-[acp]-c0 => NADP-c0 + D-3-Hydroxyhexanoyl-[acp]-c0 | c 8 | - | HLX50_02800 or HLX50_04975 or HLX50_07435 or HLX50_10565 or HLX50_15330 or HLX50_19340 or HLX50_21555 | -
(3R)-3-Hydroxypalmitoyl-[acyl-carrier-protein]:NADP+ oxidoreductase | NADP-c0 + R-3-hydroxypalmitoyl-acyl-carrierprotein--c0 => H+-c0 + NADPH-c0 + 3-oxohexadecanoyl-acp-c0 | c 8 | - | HLX50_12750 or HLX50_12775 | -
Tetradecanoyl-[acyl-carrier protein]:malonyl-CoA C-acyltransferase(decarboxylating, oxoacyl- and enoyl-reducing) | H+-c0 + NADH-c0 + (2E)-Tetradecenoyl-[acp]-c0 => Myristoyl-ACP-c0 + NAD-c0 | c 8 | - | HLX50_01035 or HLX50_03260 or HLX50_03455 or HLX50_14990 or HLX50_20295 or HLX50_22670 or HLX50_04290 | -
Tetradecanoyl-[acyl-carrier protein]:malonyl-[acyl-carrier-protein] C-acyltransferase (decarboxylating) | H+-c0 + Myristoyl-ACP-c0 + Malonyl-acyl-carrierprotein--c0 => CO2-c0 + 3-oxohexadecanoyl-acp-c0 + ACP-c0 | c 8 | - | HLX50_07335 or HLX50_19340 or HLX50_21430 or HLX50_21555 | -
(3R)-3-Hydroxypalmitoyl-[acyl-carrier-protein]:NADP+ oxidoreductase | H+-c0 + NADPH-c0 + 3-oxohexadecanoyl-acp-c0 => NADP-c0 + R-3-hydroxypalmitoyl-acyl-carrierprotein--c0 | c 8 | - | HLX50_04295 | -
(3R)-3-Hydroxyhexanoyl-[acyl-carrier-protein]:NADP+ oxidoreductase | NADP-c0 + D-3-Hydroxyhexanoyl-[acp]-c0 => H+-c0 + NADPH-c0 + 3-Oxohexanoyl-[acp]-c0 | c 8 | - | HLX50_02800 or HLX50_12750 | -
Dodecanoyl-[acyl-carrier protein]:malonyl-CoA C-acyltransferase(decarboxylating, oxoacyl- and enoyl-reducing) | H+-c0 + NADH-c0 + (2E)-Dodecenoyl-[acp]-c0 => Dodecanoyl-ACP-c0 + NAD-c0 | c 8 | - | HLX50_01035 or HLX50_03260 or HLX50_03455 or HLX50_14990 or HLX50_20295 or HLX50_22670 or HLX50_04290 | -
dodecanoyl-[acyl-carrier-protein]:malonyl-[acyl-carrier-protein] C-acyltransferase (decarboxylating) | H+-c0 + Dodecanoyl-ACP-c0 + Malonyl-acyl-carrierprotein--c0 => CO2-c0 + 3-oxotetradecanoyl-acp-c0 + ACP-c0 | c 8 | - | HLX50_12750 | -
(3R)-3-Hydroxytetradecanoyl-[acyl-carrier-protein]:NADP+ oxidoreductase | H+-c0 + NADPH-c0 + 3-oxotetradecanoyl-acp-c0 => NADP-c0 + (R)-3-Hydroxytetradecanoyl-[acyl-carrier-protein]-c0 | c 8 | - | HLX50_12750 | -
(3R)-3-Hydroxybutanoyl-[acyl-carrier protein]:NADP+ oxidoreductase | NADP-c0 + (R)-3-Hydroxybutanoyl-[acyl-carrier protein]-c0 => H+-c0 + NADPH-c0 + Acetoacetyl-ACP-c0 | c 8 | - | HLX50_00170 or HLX50_05900 or HLX50_07305 | -
Octanoyl-[acyl-carrier protein]:malonyl-CoA C-acyltransferase(decarboxylating, oxoacyl- and enoyl-reducing) | H+-c0 + NADH-c0 + (2E)-Octenoyl-[acp]-c0 => Octanoyl-ACP-c0 + NAD-c0 | c 8 | - | HLX50_04290 | -
Octanoyl-[acyl-carrier protein]:malonyl-[acyl-carrier-protein] C-acyltransferase (decarboxylating) | H+-c0 + Octanoyl-ACP-c0 + Malonyl-acyl-carrierprotein--c0 => CO2-c0 + 3-oxodecanoyl-acp-c0 + ACP-c0 | c 8 | - | HLX50_22460 | -
(3R)-3-Hydroxydecanoyl-[acyl-carrier-protein]:NADP+ oxidoreductase | H+-c0 + NADPH-c0 + 3-oxodecanoyl-acp-c0 => NADP-c0 + (R)-3-Hydroxydecanoyl-[acyl-carrier protein]-c0 | c 8 | - | HLX50_04960 | -
(3R)-3-Hydroxydodecanoyl-[acyl-carrier-protein]:NADP+ oxidoreductase | NADP-c0 + D-3-Hydroxydodecanoyl-[acp]-c0 => H+-c0 + NADPH-c0 + 3-oxododecanoyl-acp-c0 | c 8 | - | HLX50_00170 or HLX50_07305 | -
Hexanoyl-[acyl-carrier protein]:malonyl-CoA C-acyltransferase(decarboxylating, oxoacyl- and enoyl-reducing) | H+-c0 + NADH-c0 + (2E)-Hexenoyl-[acp]-c0 => Hexanoyl-ACP-c0 + NAD-c0 | c 8 | - | HLX50_01035 or HLX50_03260 or HLX50_03455 or HLX50_14990 or HLX50_20295 or HLX50_22670 or HLX50_04290 | -
hexanoyl-[acyl-carrier protein]:malonyl-[acyl-carrier-protein] C-acyltransferase (decarboxylating) | H+-c0 + Hexanoyl-ACP-c0 + Malonyl-acyl-carrierprotein--c0 => CO2-c0 + 3-oxooctanoyl-acp-c0 + ACP-c0 | c 8 | - | HLX50_02960 or HLX50_04960 or HLX50_10990 | -
(3R)-3-Hydroxyoctanoyl-[acyl-carrier-protein]:NADP+ oxidoreductase | H+-c0 + NADPH-c0 + 3-oxooctanoyl-acp-c0 => NADP-c0 + (R)-3-Hydroxyoctanoyl-[acyl-carrier protein]-c0 | c 8 | - | HLX50_12750 or HLX50_12775 | -
(3R)-3-Hydroxyoctanoyl-[acyl-carrier-protein]:NADP+ oxidoreductase | NADP-c0 + (R)-3-Hydroxyoctanoyl-[acyl-carrier protein]-c0 => H+-c0 + NADPH-c0 + 3-oxooctanoyl-acp-c0 | c 8 | - | HLX50_07305 | -
Decanoyl-[acyl-carrier protein]:malonyl-CoA C-acyltransferase(decarboxylating, oxoacyl- and enoyl-reducing) | H+-c0 + NADH-c0 + (2E)-Decenoyl-[acp]-c0 => Decanoyl-ACP-c0 + NAD-c0 | c 8 | - | HLX50_01035 or HLX50_03260 or HLX50_03455 or HLX50_14990 or HLX50_20295 or HLX50_22670 or HLX50_04290 | -
Decanoyl-[acyl-carrier protein]:malonyl-[acyl-carrier-protein] C-acyltransferase (decarboxylating) | H+-c0 + Decanoyl-ACP-c0 + Malonyl-acyl-carrierprotein--c0 => CO2-c0 + 3-oxododecanoyl-acp-c0 + ACP-c0 | c 8 | - | HLX50_12750 or HLX50_12775 | -
(3R)-3-Hydroxydodecanoyl-[acyl-carrier-protein]:NADP+ oxidoreductase | H+-c0 + NADPH-c0 + 3-oxododecanoyl-acp-c0 => NADP-c0 + D-3-Hydroxydodecanoyl-[acp]-c0 | c 8 | - | HLX50_02965 | -
(3R)-3-Hydroxytetradecanoyl-[acyl-carrier-protein]:NADP+ oxidoreductase | NADP-c0 + (R)-3-Hydroxytetradecanoyl-[acyl-carrier-protein]-c0 => H+-c0 + NADPH-c0 + 3-oxotetradecanoyl-acp-c0 | c 8 | - | HLX50_07305 or HLX50_07905 or HLX50_08245 or HLX50_10855 or HLX50_19610 or HLX50_20985 or HLX50_21260 or HLX50_22825 | -
Hexadecanoyl-[acyl-carrier protein]:malonyl-CoA C-acyltransferase(decarboxylating, oxoacyl- and enoyl-reducing) | H+-c0 + NADH-c0 + (2E)-Hexadecenoyl-[acp]-c0 => hexadecanoyl-acp-c0 + NAD-c0 | c 8 | - | HLX50_01035 or HLX50_03260 or HLX50_03455 or HLX50_14990 or HLX50_20295 or HLX50_22670 or HLX50_04290 | -
enoyl-[acyl-carrier-protein] reductase (NADH) (n-C12:1) | NAD-c0 + cis-dodec-5-enoyl-[acyl-carrier protein]-c0 => H+-c0 + NADH-c0 + trans-3-cis-5-dodecenoyl-[acyl-carrier protein]-c0 | c 8 | - | HLX50_04975 or HLX50_14695 | -
acyl-[acyl-carrier-protein]:NAD+ oxidoreductase | H+-c0 + NADH-c0 + trans-2,3-Dehydroacyl-[acyl-carrier protein]-c0 => NAD-c0 + Acyl-[acyl-carrier protein]-c0 | c 8 | - | HLX50_04265 | -
enoyl-[acyl-carrier-protein] reductase (NADH) (n-C14:1) | Tetradecenoyl-ACP-c0 + NAD-c0 => H+-c0 + NADH-c0 + trans-3-cis-7-myristoleoyl-[acyl-carrier protein]-c0 | c 8 | - | HLX50_09710 | -
R07765 | H+-c0 + NADH-c0 + (2E)-Octadecenoyl-[acp]-c0 => NAD-c0 + Stearoyl-[acyl-carrier protein]-c0 | c 8 | - | HLX50_10095 or HLX50_22520 | -
enoyl-[acyl-carrier-protein] reductase (NADH) (n-C16:1) | Hexadecenoyl-ACP-c0 + NAD-c0 => H+-c0 + NADH-c0 + trans-3-cis-9-palmitoleoyl-[acyl-carrier protein]-c0 | c 8 | - | HLX50_08055 | -
enoyl-[acyl-carrier-protein] reductase (NADH) (n-C12:1) | H+-c0 + NADH-c0 + trans-3-cis-5-dodecenoyl-[acyl-carrier protein]-c0 => NAD-c0 + cis-dodec-5-enoyl-[acyl-carrier protein]-c0 | c 8 | - | HLX50_11245 | -
3-oxoacyl-[acyl-carrier-protein] synthase (n-C14:1) | H+-c0 + Malonyl-acyl-carrierprotein--c0 + cis-dodec-5-enoyl-[acyl-carrier protein]-c0 => CO2-c0 + ACP-c0 + 3-oxo-cis-myristol-7-eoyl-[acyl-carrier protein]-c0 | c 8 | - | HLX50_21310 | -
3-oxoacyl-[acyl-carrier-protein] reductase (n-C14:1) | H+-c0 + NADPH-c0 + 3-oxo-cis-myristol-7-eoyl-[acyl-carrier protein]-c0 => NADP-c0 + (R)-3-hydroxy-cis-myristol-7-eoyl-[acyl-carrier protein]-c0 | c 8 | - | HLX50_19340 | -
3-hydroxyacyl-[acyl-carrier-protein] dehydratase (n-C14:1) | (R)-3-hydroxy-cis-myristol-7-eoyl-[acyl-carrier protein]-c0 => H2O-c0 + trans-3-cis-7-myristoleoyl-[acyl-carrier protein]-c0 | c 8 | - | HLX50_07270 | -
enoyl-[acyl-carrier-protein] reductase (NADH) (n-C14:1) | H+-c0 + NADH-c0 + trans-3-cis-7-myristoleoyl-[acyl-carrier protein]-c0 => Tetradecenoyl-ACP-c0 + NAD-c0 | c 8 | - | HLX50_06800 and (HLX50_20980 or HLX50_20985) | -
3-oxoacyl-[acyl-carrier-protein] synthase (n-C16:1) | H+-c0 + Tetradecenoyl-ACP-c0 + Malonyl-acyl-carrierprotein--c0 => CO2-c0 + ACP-c0 + 3-oxo-cis-palm-9-eoyl-[acyl-carrier protein]-c0 | c 8 | - | HLX50_21310 | -
3-oxoacyl-[acyl-carrier-protein] reductase (n-C16:1) | H+-c0 + NADPH-c0 + 3-oxo-cis-palm-9-eoyl-[acyl-carrier protein]-c0 => NADP-c0 + (R)-3-hydroxy-cis-palm-9-eoyl-[acyl-carrier protein]-c0 | c 8 | - | HLX50_16305 or HLX50_21220 | -
3-oxoacyl-[acyl-carrier-protein] reductase (n-C12:1) | NADP-c0 + (R)-3-hydroxy-cis-dodec-5-enoyl-[acyl-carrier protein]-c0 => H+-c0 + NADPH-c0 + 3-oxo-cis-dodec-5-enoyl-[acyl-carrier protein]-c0 | c 8 | - | HLX50_11245 | -
Acyl-[acyl-carrier-protein]:malonyl-[acyl-carrier-protein] C-acyltransferase (decarboxylating) | H+-c0 + Acetyl-ACP-c0 + Malonyl-acyl-carrierprotein--c0 => CO2-c0 + Acetoacetyl-ACP-c0 + ACP-c0 | c 8 | - | HLX50_12750 | -
(3R)-3-Hydroxybutanoyl-[acyl-carrier protein]:NADP+ oxidoreductase | H+-c0 + NADPH-c0 + Acetoacetyl-ACP-c0 => NADP-c0 + (R)-3-Hydroxybutanoyl-[acyl-carrier protein]-c0 | c 8 | - | HLX50_07335 or HLX50_19340 or HLX50_21430 or HLX50_21555 | -
3-oxoacyl-[acyl-carrier-protein] reductase (n-C14:1) | NADP-c0 + (R)-3-hydroxy-cis-myristol-7-eoyl-[acyl-carrier protein]-c0 => H+-c0 + NADPH-c0 + 3-oxo-cis-myristol-7-eoyl-[acyl-carrier protein]-c0 | c 8 | - | HLX50_19505 | -
3-oxoacyl-[acyl-carrier-protein] reductase (n-C12:1) | H+-c0 + NADPH-c0 + 3-oxo-cis-dodec-5-enoyl-[acyl-carrier protein]-c0 => NADP-c0 + (R)-3-hydroxy-cis-dodec-5-enoyl-[acyl-carrier protein]-c0 | c 8 | - | HLX50_12750 or HLX50_12775 | -
3-hydroxyacyl-[acyl-carrier-protein] dehydratase (n-C12:1) | (R)-3-hydroxy-cis-dodec-5-enoyl-[acyl-carrier protein]-c0 => H2O-c0 + trans-3-cis-5-dodecenoyl-[acyl-carrier protein]-c0 | c 8 | - | HLX50_07270 | -
(3R)-3-Hydroxybutanoyl-[acyl-carrier-protein] hydro-lyase | H2O-c0 + (2E)-Hexenoyl-[acp]-c0 => D-3-Hydroxyhexanoyl-[acp]-c0 | c 8 | - | HLX50_12750 | -
(3R)-3-Hydroxybutanoyl-[acyl-carrier-protein] hydro-lyase | D-3-Hydroxyhexanoyl-[acp]-c0 => H2O-c0 + (2E)-Hexenoyl-[acp]-c0 | c 8 | - | HLX50_01035 or HLX50_03260 or HLX50_03455 or HLX50_14990 or HLX50_20295 or HLX50_22670 or HLX50_10110 | -
(3R)-3-Hydroxypalmitoyl-[acyl-carrier-protein] hydro-lyase | (2E)-Hexadecenoyl-[acp]-c0 + H2O-c0 => R-3-hydroxypalmitoyl-acyl-carrierprotein--c0 | c 8 | - | HLX50_23170 | -
(3R)-3-Hydroxypalmitoyl-[acyl-carrier-protein] hydro-lyase | R-3-hydroxypalmitoyl-acyl-carrierprotein--c0 => (2E)-Hexadecenoyl-[acp]-c0 + H2O-c0 | c 8 | - | HLX50_21500 | -
trans hexadecenoyl-[acp] reductase | H+-c0 + NADH-c0 + (2E)-Hexadecenoyl-[acp]-c0 => Palmitoyl-ACP-c0 + NAD-c0 | c 8 | - | HLX50_19505 | -
3-oxoacyl-[acyl-carrier-protein] synthase (n-C18:0) | H+-c0 + Palmitoyl-ACP-c0 + Malonyl-acyl-carrierprotein--c0 => CO2-c0 + ACP-c0 + 3-Oxooctadecanoyl-[acyl-carrier protein]-c0 | c 8 | - | HLX50_21310 | -
3-oxoacyl-[acyl-carrier-protein] reductase (n-C18:0) | H+-c0 + NADPH-c0 + 3-Oxooctadecanoyl-[acyl-carrier protein]-c0 => NADP-c0 + R-3-Hydroxyoctadecanoyl-acyl-carrierprotein--c0 | c 8 | - | HLX50_06800 | -
3-oxoacyl-[acyl-carrier-protein] reductase (n-C16:1) | NADP-c0 + (R)-3-hydroxy-cis-palm-9-eoyl-[acyl-carrier protein]-c0 => H+-c0 + NADPH-c0 + 3-oxo-cis-palm-9-eoyl-[acyl-carrier protein]-c0 | c 8 | - | HLX50_02960 or HLX50_04960 or HLX50_10990 | -
3-oxoacyl-[acyl-carrier-protein] reductase (n-C18:1) | H+-c0 + NADPH-c0 + 3-oxo-cis-vacc-11-enoyl-[acyl-carrier protein]-c0 => NADP-c0 + (R)-3-hydroxy-cis-vacc-11-enoyl-[acyl-carrier protein]-c0 | c 8 | - | HLX50_05060 | -
3-oxoacyl-[acyl-carrier-protein] reductase (n-C18:0) | NADP-c0 + R-3-Hydroxyoctadecanoyl-acyl-carrierprotein--c0 => H+-c0 + NADPH-c0 + 3-Oxooctadecanoyl-[acyl-carrier protein]-c0 | c 8 | - | HLX50_00165 | -
3-oxoacyl-[acyl-carrier-protein] synthase (n-C12:1) | H+-c0 + Malonyl-acyl-carrierprotein--c0 + cis-dec-3-enoyl-[acyl-carrier protein]-c0 => CO2-c0 + ACP-c0 + 3-oxo-cis-dodec-5-enoyl-[acyl-carrier protein]-c0 | c 8 | - | HLX50_14695 | -
3-oxoacyl-[acyl-carrier-protein] synthase (n-C18:1) | H+-c0 + Hexadecenoyl-ACP-c0 + Malonyl-acyl-carrierprotein--c0 => CO2-c0 + ACP-c0 + 3-oxo-cis-vacc-11-enoyl-[acyl-carrier protein]-c0 | c 8 | - | HLX50_21310 | -
enoyl-[acyl-carrier-protein] reductase (NADH) (n-C16:1) | H+-c0 + NADH-c0 + trans-3-cis-9-palmitoleoyl-[acyl-carrier protein]-c0 => Hexadecenoyl-ACP-c0 + NAD-c0 | c 8 | - | HLX50_19505 | -
enoyl-[acyl-carrier-protein] reductase (NADH) (n-C18:1) | Octadecenoyl-ACP-c0 + NAD-c0 => H+-c0 + NADH-c0 + trans-3-cis-11-vacceoyl-[acyl-carrier protein]-c0 | c 8 | - | HLX50_15330 | -
enoyl-[acyl-carrier-protein] reductase (NADH) (n-C18:1) | H+-c0 + NADH-c0 + trans-3-cis-11-vacceoyl-[acyl-carrier protein]-c0 => Octadecenoyl-ACP-c0 + NAD-c0 | c 8 | - | HLX50_19505 | -
b-ketoacyl synthetase (Iso-C14:0) | 12 H+-c0 + 8 NADPH-c0 + 4 Malonyl-acyl-carrierprotein--c0 + Iso-C6-c0 => 4 CO2-c0 + 8 NADP-c0 + 4 H2O-c0 + 4 ACP-c0 + Iso-C14-c0 | c 8 | - | HLX50_21825 | -
3-oxoacyl-[acyl-carrier-protein] reductase (n-C18:1) | NADP-c0 + (R)-3-hydroxy-cis-vacc-11-enoyl-[acyl-carrier protein]-c0 => H+-c0 + NADPH-c0 + 3-oxo-cis-vacc-11-enoyl-[acyl-carrier protein]-c0 | c 8 | - | HLX50_15205 and HLX50_21835 | -
b-ketoacyl synthetase (Iso-C15:0) | 12 H+-c0 + 8 NADPH-c0 + 4 Malonyl-acyl-carrierprotein--c0 + Iso-C7-c0 => 4 CO2-c0 + 8 NADP-c0 + 4 H2O-c0 + 4 ACP-c0 + iso-C15-c0 | c 8 | - | - | -
(3R)-3-Hydroxybutanoyl-[acyl-carrier-protein] hydro-lyase | H2O-c0 + (2E)-Decenoyl-[acp]-c0 => (R)-3-Hydroxydecanoyl-[acyl-carrier protein]-c0 | c 8 | - | HLX50_19340 | -
(3R)-3-Hydroxybutanoyl-[acyl-carrier-protein] hydro-lyase | (R)-3-Hydroxydecanoyl-[acyl-carrier protein]-c0 => H2O-c0 + (2E)-Decenoyl-[acp]-c0 | c 8 | - | HLX50_04980 or HLX50_15330 or HLX50_16180 | -
(3R)-3-Hydroxypalmitoyl-[acyl-carrier-protein] hydro-lyase | H2O-c0 + (2E)-Tetradecenoyl-[acp]-c0 => (R)-3-Hydroxytetradecanoyl-[acyl-carrier-protein]-c0 | c 8 | - | HLX50_02960 or HLX50_11120 | -
(3R)-3-Hydroxypalmitoyl-[acyl-carrier-protein] hydro-lyase | (R)-3-Hydroxytetradecanoyl-[acyl-carrier-protein]-c0 => H2O-c0 + (2E)-Tetradecenoyl-[acp]-c0 | c 8 | - | HLX50_04960 or HLX50_04980 | -
(3R)-3-Hydroxypalmitoyl-[acyl-carrier protein] hydro-lyase | H2O-c0 + 2-Hexadecenoyl-[acyl-carrier protein]-c0 => R-3-hydroxypalmitoyl-acyl-carrierprotein--c0 | c 8 | - | HLX50_05060 | -
(3R)-3-Hydroxypalmitoyl-[acyl-carrier protein] hydro-lyase | R-3-hydroxypalmitoyl-acyl-carrierprotein--c0 => H2O-c0 + 2-Hexadecenoyl-[acyl-carrier protein]-c0 | c 8 | - | HLX50_21130 | -
3-hydroxyacyl-[acyl-carrier-protein] dehydratase (n-C4:0) | H2O-c0 + But-2-enoyl-[acyl-carrier protein]-c0 => (R)-3-Hydroxyacyl-[acyl-carrier protein]-c0 | c 8 | - | HLX50_04290 | -
3-hydroxyacyl-[acyl-carrier-protein] dehydratase (n-C4:0) | (R)-3-Hydroxyacyl-[acyl-carrier protein]-c0 => H2O-c0 + But-2-enoyl-[acyl-carrier protein]-c0 | c 8 | - | HLX50_08340 | -
b-ketoacyl synthetase (C15:0) | 15 H+-c0 + 10 NADPH-c0 + 5 Malonyl-acyl-carrierprotein--c0 + Fatty Acid (n-C5-c0 => 5 CO2-c0 + 10 NADP-c0 + 5 H2O-c0 + 5 ACP-c0 + pentadecanoyl-ACP (n-C15-c0 | c 8 | - | HLX50_02140 or HLX50_04245 or HLX50_08315 | -
b-ketoacyl synthetase (Iso-C16:0) | 15 H+-c0 + 10 NADPH-c0 + 5 Malonyl-acyl-carrierprotein--c0 + Iso-C6-c0 => 5 CO2-c0 + 10 NADP-c0 + 5 H2O-c0 + 5 ACP-c0 + Iso-C16-c0 | c 8 | - | HLX50_20905 | -
b-ketoacyl synthetase (C17:0) | 18 H+-c0 + 12 NADPH-c0 + 6 Malonyl-acyl-carrierprotein--c0 + Fatty Acid (n-C5-c0 => 6 CO2-c0 + 12 NADP-c0 + 6 H2O-c0 + 6 ACP-c0 + heptadecanoyl-ACP (n-C17-c0 | c 8 | - | HLX50_02140 or HLX50_04245 or HLX50_08315 | -
MALONYL-ACPDECARBOX-RXN.d | H+-c0 + Malonyl-acyl-carrierprotein--c0 => CO2-c0 + Acetyl-ACP-c0 | c 8 | - | HLX50_04975 or HLX50_10565 or HLX50_15330 | -
3-hydroxyacyl-[acyl-carrier-protein] dehydratase (n-C18:1) | (R)-3-hydroxy-cis-vacc-11-enoyl-[acyl-carrier protein]-c0 => H2O-c0 + trans-3-cis-11-vacceoyl-[acyl-carrier protein]-c0 | c 8 | - | HLX50_05355 or HLX50_09775 or HLX50_10420 or HLX50_18945 or HLX50_19225 | -
3-hydroxyacyl-[acyl-carrier-protein] dehydratase (n-C18:0) | R-3-Hydroxyoctadecanoyl-acyl-carrierprotein--c0 => H2O-c0 + trans-octadec-2-enoyl-[acyl-carrier protein]-c0 | c 8 | - | HLX50_01050 or HLX50_04295 or HLX50_14025 or HLX50_21220 or HLX50_21335 | -
(3R)-3-Hydroxybutanoyl-[acyl-carrier-protein] hydro-lyase | (R)-3-Hydroxybutanoyl-[acyl-carrier protein]-c0 => H2O-c0 + But-2-enoyl-[acyl-carrier protein]-c0 | c 8 | - | HLX50_01035 or HLX50_03260 or HLX50_03455 or HLX50_14990 or HLX50_20295 or HLX50_22670 or HLX50_04290 | -
3-hydroxyacyl-[acyl-carrier-protein] dehydratase (n-C16:1) | (R)-3-hydroxy-cis-palm-9-eoyl-[acyl-carrier protein]-c0 => H2O-c0 + trans-3-cis-9-palmitoleoyl-[acyl-carrier protein]-c0 | c 8 | - | HLX50_20975 or HLX50_09600 or HLX50_20965 or HLX50_20970 | -
(3R)-3-Hydroxybutanoyl-[acyl-carrier-protein] hydro-lyase | (R)-3-Hydroxyoctanoyl-[acyl-carrier protein]-c0 => H2O-c0 + (2E)-Octenoyl-[acp]-c0 | c 8 | - | HLX50_07335 | -

Subsystem: 8-amino-7-oxononanoate biosynthesis I